A KEGG organism pathway
Organism: Brachyspira pilosicoli B2904 (Prokaryotes > Bacteria > Spirochaetota > Brachyspira)
The steps and any description are KEGG's general ones. This genome's genes are matched to them by orthology.

Reactions
- L-Tyrosine => L-Tyrosyl-tRNA(Tyr). ATP + L-Tyrosine + tRNA(Tyr) <=> AMP + Diphosphate + L-Tyrosyl-tRNA(Tyr) (R02918, EC 6.1.1.1). Catalysed by tyrosyl-tRNA synthetase: B2904_orf1911.
- L-Alanine => L-Alanyl-tRNA. ATP + L-Alanine + tRNA(Ala) <=> AMP + Diphosphate + L-Alanyl-tRNA (R03038, EC 6.1.1.7). Catalysed by alanyl-tRNA synthetase: alaS (B2904_orf15).
- L-Arginine => L-Arginyl-tRNA(Arg). ATP + L-Arginine + tRNA(Arg) <=> AMP + Diphosphate + L-Arginyl-tRNA(Arg) (R03646, EC 6.1.1.19). Catalysed by arginyl-tRNA synthetase: syr (B2904_orf230).
- L-Asparaginyl-tRNA(Asn) => L-Aspartyl-tRNA(Asn). L-Asparaginyl-tRNA(Asn) + L-Glutamate + Orthophosphate + ADP <=> L-Aspartyl-tRNA(Asn) + L-Glutamine + ATP + H2O (R04212, EC 6.3.5.6). Catalysed by aspartyl-tRNA(Asn)/glutamyl-tRNA(Gln) amidotransferase subunit A: gatA (B2904_orf2566); aspartyl-tRNA(Asn)/glutamyl-tRNA(Gln) amidotransferase subunit B: gatB (B2904_orf579); aspartyl-tRNA(Asn)/glutamyl-tRNA(Gln) amidotransferase subunit C: gatC (B2904_orf2006).
- L-Cysteine => L-Cysteinyl-tRNA(Cys). ATP + L-Cysteine + tRNA(Cys) <=> AMP + Diphosphate + L-Cysteinyl-tRNA(Cys) (R03650, EC 6.1.1.16). Catalysed by cysteinyl-tRNA synthetase: syc (B2904_orf282).
- L-Glutamate => L-Glutamyl-tRNA(Gln). ATP + L-Glutamate + tRNA(Gln) <=> AMP + Diphosphate + L-Glutamyl-tRNA(Gln) (R03651, EC 6.1.1.24). Catalysed by nondiscriminating glutamyl-tRNA synthetase: gltX (B2904_orf1626).
- Glutaminyl-tRNA => L-Glutamyl-tRNA(Gln). Glutaminyl-tRNA + L-Glutamate + Orthophosphate + ADP <=> L-Glutamyl-tRNA(Gln) + L-Glutamine + ATP + H2O (R03905, EC 6.3.5.7). Catalysed by aspartyl-tRNA(Asn)/glutamyl-tRNA(Gln) amidotransferase subunit A: gatA; aspartyl-tRNA(Asn)/glutamyl-tRNA(Gln) amidotransferase subunit B: gatB; aspartyl-tRNA(Asn)/glutamyl-tRNA(Gln) amidotransferase subunit C: gatC.
- Glycine => Glycyl-tRNA(Gly). ATP + Glycine + tRNA(Gly) <=> AMP + Diphosphate + Glycyl-tRNA(Gly) (R03654, EC 6.1.1.14). Catalysed by glycyl-tRNA synthetase alpha chain: B2904_orf2246; glycyl-tRNA synthetase beta chain: glyS (B2904_orf1872).
- L-Histidine => L-Histidyl-tRNA(His). ATP + L-Histidine + tRNA(His) <=> AMP + Diphosphate + L-Histidyl-tRNA(His) (R03655, EC 6.1.1.21). Catalysed by histidyl-tRNA synthetase: B2904_orf1134.
- L-Isoleucine => L-Isoleucyl-tRNA(Ile). ATP + L-Isoleucine + tRNA(Ile) <=> AMP + Diphosphate + L-Isoleucyl-tRNA(Ile) (R03656, EC 6.1.1.5). Catalysed by isoleucyl-tRNA synthetase: syi (B2904_orf810).
- L-Leucine => L-Leucyl-tRNA. ATP + L-Leucine + tRNA(Leu) <=> AMP + Diphosphate + L-Leucyl-tRNA (R03657, EC 6.1.1.4). Catalysed by leucyl-tRNA synthetase: syl (B2904_orf890).
- L-Lysine => L-Lysyl-tRNA. ATP + L-Lysine + tRNA(Lys) <=> AMP + Diphosphate + L-Lysyl-tRNA (R03658, EC 6.1.1.6). Catalysed by lysyl-tRNA synthetase, class II: lysS (B2904_orf1273).
- L-Methionine => L-Methionyl-tRNA. ATP + L-Methionine + tRNA(Met) <=> AMP + Diphosphate + L-Methionyl-tRNA (R03659, EC 6.1.1.10). Catalysed by methionyl-tRNA synthetase: metG (B2904_orf431).
- L-Methionyl-tRNA + 10-Formyltetrahydrofolate <=> Tetrahydrofolate + N-Formylmethionyl-tRNA (R03940, EC 2.1.2.9). Catalysed by methionyl-tRNA formyltransferase: B2904_orf485.
- L-Phenylalanine => L-Phenylalanyl-tRNA(Phe). ATP + L-Phenylalanine + tRNA(Phe) <=> AMP + Diphosphate + L-Phenylalanyl-tRNA(Phe) (R03660, EC 6.1.1.20). Catalysed by phenylalanyl-tRNA synthetase alpha chain: pheS (B2904_orf639); phenylalanyl-tRNA synthetase beta chain: pheT (B2904_orf638).
- L-Proline => L-Prolyl-tRNA(Pro). ATP + L-Proline + tRNA(Pro) <=> AMP + Diphosphate + L-Prolyl-tRNA(Pro) (R03661, EC 6.1.1.15). Catalysed by prolyl-tRNA synthetase: B2904_orf1008.
- L-Serine => L-Seryl-tRNA(Ser). ATP + L-Serine + tRNA(Ser) <=> AMP + Diphosphate + L-Seryl-tRNA(Ser) (R03662, EC 6.1.1.11). Catalysed by seryl-tRNA synthetase: B2904_orf2187.
- L-Threonine => L-Threonyl-tRNA(Thr). ATP + L-Threonine + tRNA(Thr) <=> AMP + Diphosphate + L-Threonyl-tRNA(Thr) (R03663, EC 6.1.1.3). Catalysed by threonyl-tRNA synthetase: thrS (B2904_orf868).
- L-Tryptophan => L-Tryptophanyl-tRNA(Trp). ATP + L-Tryptophan + tRNA(Trp) <=> AMP + Diphosphate + L-Tryptophanyl-tRNA(Trp) (R03664, EC 6.1.1.2). Catalysed by tryptophanyl-tRNA synthetase: trpS (B2904_orf1217).
- L-Valine => L-Valyl-tRNA(Val). ATP + L-Valine + tRNA(Val) <=> AMP + Diphosphate + L-Valyl-tRNA(Val) (R03665, EC 6.1.1.9). Catalysed by valyl-tRNA synthetase: valS (B2904_orf656).
- L-Aspartate => L-Aspartyl-tRNA(Asp). tRNA(Asp) + L-Aspartate + ATP <=> L-Aspartyl-tRNA(Asp) + Diphosphate + AMP (R05577, EC 6.1.1.12). Catalysed by aspartyl-tRNA synthetase: syd (B2904_orf2486).
- L-Glutamate => L-Glutamyl-tRNA(Glu). tRNA(Glu) + L-Glutamate + ATP <=> L-Glutamyl-tRNA(Glu) + Diphosphate + AMP (R05578, EC 6.1.1.24). Catalysed by nondiscriminating glutamyl-tRNA synthetase: gltX.
- L-Serine => L-Seryl-tRNA(Sec). ATP + L-Serine + tRNA(Sec) <=> AMP + Diphosphate + L-Seryl-tRNA(Sec) (R08218, EC 6.1.1.11). Catalysed by seryl-tRNA synthetase: B2904_orf2187.
- L-Seryl-tRNA(Sec) => L-Selenocysteinyl-tRNA(Sec). L-Seryl-tRNA(Sec) + Selenophosphoric acid <=> L-Selenocysteinyl-tRNA(Sec) + Orthophosphate (R08219, EC 2.9.1.1). Catalysed by L-seryl-tRNA(Ser) seleniumtransferase: B2904_orf1636.

Other genes on the map
- B2904_orf1249: tRNA-Ala [K14218]
- B2904_orf1437: tRNA-Arg [K14219]
- B2904_orf415: tRNA-Arg [K14219]
- B2904_orf418: tRNA-Arg [K14219]
- B2904_orf766: tRNA-Arg [K14219]
- B2904_orf1051: tRNA-Asn [K14220]
- B2904_orf377: tRNA-Asp [K14221]
- B2904_orf1690: tRNA-Cys [K14222]
- B2904_orf1927: tRNA-Gln [K14223]
- B2904_orf994: tRNA-Glu [K14224]
- B2904_orf2132: tRNA-Gly [K14225]
- B2904_orf58: tRNA-Gly [K14225]
- B2904_orf416: tRNA-His [K14226]
- B2904_orf1248: tRNA-Ile [K14227]
- B2904_orf1721: tRNA-Leu [K14228]
- B2904_orf2549: tRNA-Leu [K14228]
- B2904_orf2592: tRNA-Leu [K14228]
- B2904_orf2617: tRNA-Leu [K14228]
- B2904_orf995: tRNA-Lys [K14229]
- B2904_orf281: tRNA-Met [K14230]
- B2904_orf846: tRNA-Met [K14230]
- B2904_orf847: tRNA-Met [K14230]
- B2904_orf1088: tRNA-Phe [K14231]
- B2904_orf414: tRNA-Pro [K14232]
- B2904_orf1438: tRNA-Ser [K14233]
- B2904_orf648: tRNA-Ser [K14233]
- B2904_orf765: tRNA-Ser [K14233]
- B2904_orf1747: tRNA-Thr [K14234]
- B2904_orf2563: tRNA-Thr [K14234]
- B2904_orf577: tRNA-Thr [K14234]
- B2904_orf2419: tRNA-Trp [K14235]
- B2904_orf1633: tRNA-Tyr [K14236]
- B2904_orf2483: tRNA-Val [K14237]

This pathway is Aminoacyl-tRNA biosynthesis - Brachyspira pilosicoli B2904.
KEGG pathway bpj00970
Class: Genetic Information Processing > Translation
